One subsystem of S15_minglc_871_04-11-2021 (andreas-wagner-uzh/community-assembly-2022), a genome-scale metabolic model of an organism or community that the file does not name: 3 reactions.
The model file names no subsystems; reactions are grouped by the subsystem or pathway that their identifiers have in BiGG, VMH, KEGG or MetaCyc, so a group may be only a fragment of its pathway.

1. rxn02751
   H2O + Citraconate -> D-erythro-3-Methylmalate  (cytosol)

2. (S)-2-Acetolactate methylmutase
   alac-S <-> 2-Oxo-3-hydroxyisovalerate  (cytosol)

3. L-Isoleucine:NAD+ oxidoreductase(deaminating)
   NADH + NH3 + H+ + 3mop -> H2O + NAD + L-Isoleucine  (cytosol)

Subsystem: Valine, leucine and isoleucine biosynthesis